Linoleic acid metabolism in Rahnella aquatilis (strain ATCC 33071 / DSM 4594 / JCM 1683 / NBRC 105701 / NCIMB 13365 / CIP 78.65)
Subsystem of Path2Models BMID000000140920, a genome-scale metabolic model of Rahnella aquatilis (strain ATCC 33071 / DSM 4594 / JCM 1683 / NBRC 105701 / NCIMB 13365 / CIP 78.65). It holds 1 reaction and 1 gene.
The model assigns no subsystems; reactions are grouped by the KEGG pathway of their KEGG reaction, so a group may be only a fragment of its pathway. Arrows are two-way because the pipeline did not curate directions.

reaction | equation | compartment | EC | gene rule | PMID
MNXR48787_i: Phosphatidylcholine 2-acylhydrolase | linoleate + 1-acylglycerophosphocholine <-> a 1,2-diacyl-sn-glycero-3-phosphocholine + H2O | intracellular | 3.1.1.4 | Rahaq2_4342 | -